bin3.mdl (vicru93/Community-scale-metabolic-modelling-in-AD): Cysteine and methionine metabolism
Organism: an organism or community that the file does not name
10 reactions and 16 genes.
The model file names no subsystems; reactions are grouped by the subsystem or pathway that their identifiers have in BiGG, VMH, KEGG or MetaCyc, so a group may be only a fragment of its pathway.

- methylthioribose-1-phosphate ⇌ methylthioribulose-1-phosphate in the cytosol. 5-Methylthio-5-deoxy-D-ribose-1-phosphate ketol-isomerase (EC 5.3.1.23), encoded by bin3.fa_assembly.RAST.CDS.462 and bin3.fa_assembly.RAST.CDS.462_mRNA.
- 2-Oxoglutarate + L-Cysteate ⇌ L-Glutamate + 3-Sulfopyruvate in the cytosol. L-Cysteate:2-oxoglutarate aminotransferase (EC 2.6.1.1), encoded by bin3.fa_assembly.RAST.CDS.1455_mRNA and bin3.fa_assembly.RAST.CDS.945 and bin3.fa_assembly.RAST.CDS.1701 and bin3.fa_assembly.RAST.CDS.1455 and bin3.fa_assembly.RAST.CDS.1701_mRNA.
- 2-Oxoglutarate + L-Cysteine ⇌ L-Glutamate + Mercaptopyruvate in the cytosol. L-Cysteine:2-oxoglutarate aminotransferase (EC 2.6.1.3, 2.6.1.1), encoded by bin3.fa_assembly.RAST.CDS.1455_mRNA and bin3.fa_assembly.RAST.CDS.945 and bin3.fa_assembly.RAST.CDS.1701 and bin3.fa_assembly.RAST.CDS.1455 and bin3.fa_assembly.RAST.CDS.1701_mRNA.
- Acetyl-CoA + L-Serine → CoA + O-Acetyl-L-serine in the cytosol. acetyl-CoA:L-serine O-acetyltransferase (EC 2.3.1.30), no gene assigned.
- H2S + O-Acetyl-L-serine → Acetate + L-Cysteine in the cytosol. O3-acetyl-L-serine:hydrogen-sulfide 2-amino-2-carboxyethyltransferase (EC 2.5.1.65, 2.5.1.47), encoded by bin3.fa_assembly.RAST.CDS.1732 and bin3.fa_assembly.RAST.CDS.1732_mRNA.
- H2O + ATP + L-Methionine → Phosphate + PPi + S-Adenosyl-L-methionine + H+ in the cytosol. ATP:L-methionine S-adenosyltransferase (EC 2.5.1.6), encoded by bin3.fa_assembly.RAST.CDS.932 and bin3.fa_assembly.RAST.CDS.932_mRNA.
- S-Adenosyl-L-methionine + H+ → CO2 + S-Adenosylmethioninamine in the cytosol. S-adenosyl-L-methionine carboxy-lyase [(5-deoxy-5-adenosyl)(3-aminopropyl)methylsulfonium-forming] (EC 4.1.1.50), encoded by bin3.fa_assembly.RAST.CDS.407.
- S-Adenosyl-L-methionine + Homocysteine → S-Adenosyl-homocysteine + L-Methionine + H+ in the cytosol. S-Adenosyl-L-methionine:L-homocysteine S-methyltransferase (EC 2.1.1.10), no gene assigned.
- H2O + S-Adenosyl-homocysteine → Homocysteine + Adenosine in the cytosol. S-Adenosyl-L-homocysteine hydrolase (EC 3.3.1.1), encoded by bin3.fa_assembly.RAST.CDS.736 and bin3.fa_assembly.RAST.CDS.736_mRNA.
- H2O + L-Methionine + trdox ⇌ L-Methionine S-oxide + trdrd in the cytosol. L-methionine:oxidized-thioredoxin S-oxidoreductase (EC 1.8.4.13, 1.8.4.14), encoded by bin3.fa_assembly.RAST.CDS.1562_mRNA and bin3.fa_assembly.RAST.CDS.1562.

Genes: bin3.fa_assembly.RAST.CDS.1732, bin3.fa_assembly.RAST.CDS.1732_mRNA, bin3.fa_assembly.RAST.CDS.462, bin3.fa_assembly.RAST.CDS.462_mRNA, bin3.fa_assembly.RAST.CDS.932, bin3.fa_assembly.RAST.CDS.932_mRNA, bin3.fa_assembly.RAST.CDS.1455_mRNA, bin3.fa_assembly.RAST.CDS.945, bin3.fa_assembly.RAST.CDS.1701, bin3.fa_assembly.RAST.CDS.1455, bin3.fa_assembly.RAST.CDS.1701_mRNA, bin3.fa_assembly.RAST.CDS.1562_mRNA, bin3.fa_assembly.RAST.CDS.1562, bin3.fa_assembly.RAST.CDS.736, bin3.fa_assembly.RAST.CDS.736_mRNA, bin3.fa_assembly.RAST.CDS.407